1316254.3 (emmamglass/PATHGENN): Valine, leucine and isoleucine degradation
Organism: Veillonella parvula HSIVP1
13 reactions and 11 genes.
The model file names no subsystems; reactions are grouped by the subsystem or pathway that their identifiers have in BiGG, VMH, KEGG or MetaCyc, so a group may be only a fragment of its pathway.
Gene identifiers with a prefix, such as vpr:Vpar_1382, appear to be sequence matches in KEGG and can belong to other species.

1. (S)-Methylmalonate semialdehyde:NAD+ oxidoreductase, EC 1.2.1.3
   3-Oxo-2-methylpropanoate + H2O + NAD ⇌ Methylmalonate + NADH + 2 H+  (cytosol)
   Genes: vpr:Vpar_1382

2. (R)-Methylmalonyl-Coa Coa-Carbonylmutase, EC 5.4.99.2
   L-methylmalonyl-CoA ⇌ Succinyl-CoA  (cytosol)
   Genes: vpr:Vpar_1247 or vpr:Vpar_1762 or vat:B7L28_06285 or vpr:Vpar_1763

3. Methylmalonyl-Coa Epimerase, EC 5.1.99.1
   L-methylmalonyl-CoA ⇌ D-methylmalonyl-CoA  (cytosol)
   Genes: vpr:Vpar_1245

4. Isovaleryl-Coa Dehydrogenase, EC 1.3.8.4, 1.3.99.10, 1.3.99.3
   Isovaleryl-CoA + FAD ⇌ FADH2 + Dimethylacryloyl-CoA  (cytosol)
   Genes: dalk:DSCA_58830

5. Beta-Methylcrotonyl-Coa Carboxylase, EC 6.4.1.4
   Dimethylacryloyl-CoA + ATP + H2CO3 → 3-Methylglutaconyl-CoA + ADP + Phosphate + H+  (cytosol)
   Genes: upv:EJN92_08245

6. Propionyl-Coa Carboxylase, EC 6.4.1.3
   ATP + Propionyl-CoA + H2CO3 → ADP + Phosphate + H+ + D-methylmalonyl-CoA  (cytosol)
   Genes: euz:DVS28_a0922

7. Valine Transaminase, EC 2.6.1.42, 2.6.1.6
   L-Valine + 2-Oxoglutarate ⇌ L-Glutamate + 3-Methyl-2-oxobutanoate  (cytosol)
   Genes: vpr:Vpar_0745

8. Isoleucine Transaminase, EC 2.6.1.42
   L-Isoleucine + 2-Oxoglutarate ⇌ L-Glutamate + 3MOP  (cytosol)
   Genes: vpr:Vpar_0745

9. BRANCHED-CHAINAMINOTRANSFERLEU-RXN, EC 2.6.1.42, 2.6.1.6, 2.6.1.67
   L-Leucine + 2-Oxoglutarate ⇌ L-Glutamate + 4MOP  (cytosol)
   Genes: vpr:Vpar_0745

10. 3-methyl-2-oxobutanoate dehydrogenase, 4-Methyl-2-oxopentanoate transforming, EC 1.2.4.4
   4MOP + TPP + H+ ⇌ 3-Methyl-1-hydroxybutyl-TPP + CO2  (cytosol)
   Genes: sta:STHERM_c19760

11. 3-methyl-2-oxobutanoate dehydrogenase, 3-Methyl-2-oxopentanoate transforming, EC 1.2.4.4
   3MOP + TPP + H+ ⇌ 2-Methyl-1-hydroxybutyl-TPP + CO2  (cytosol)
   Genes: sta:STHERM_c19760

12. 3-methyl-2-oxobutanoate dehydrogenase, EC 1.2.4.4
   TPP + H+ + 3-Methyl-2-oxobutanoate ⇌ CO2 + 2-Methyl-1-hydroxypropyl-TPP  (cytosol)
   Genes: sta:STHERM_c19760

13. 3-methyl-2-oxobutanoate dehydrogenase, 2-Methyl-1-hydroxypropyl-ThPP transforming, EC 1.2.4.4
   2-Methyl-1-hydroxypropyl-TPP + Lipoamide ⇌ TPP + S-(2-Methylpropionyl)-dihydrolipoamide  (cytosol)
   Genes: sta:STHERM_c19760

Genes: upv:EJN92_08245, vpr:Vpar_1382, vpr:Vpar_1247, vpr:Vpar_1762, vat:B7L28_06285, vpr:Vpar_1763, vpr:Vpar_1245, sta:STHERM_c19760, dalk:DSCA_58830, euz:DVS28_a0922, vpr:Vpar_0745